Pathway: Streptomycin biosynthesis - Limnohabitans sp. MORI2
KEGG pathway limm00521
Organism: Limnohabitans sp. MORI2 (Prokaryotes > Bacteria > Betaproteobacteria > Limnohabitans)
Projected from a reference pathway through KEGG orthologs, so not all of it need apply to this organism.
Only part of this genome's gene assignments is listed here.
Class: Metabolism > Biosynthesis of other secondary metabolites

Streptomycin is an aminocyclitol-aminoglycoside antibiotic produced by Streptomyces griseus. Streptomycin consists of aminocyclitol (streptidine), 6-deoxyhexose (streptose), and N-methyl-L-glucosamine moieties, which are formed by independent biosynthetic pathways. All of the moieties are derived from D-glucose. The streptidine moiety is synthesized via myo-inositol, which is then oxidized at C-1 and transaminated to give scyllo-inosamine. After phosphorylation, the compound is transamidinated by arginine. The same procedure is repeated at the C-3 position. The streptose moiety is made from D-glucose via a dTDP-glucose pathway. The exact biosynthetic route for the N-methyl-L-glucosamine moiety is unknown, though the biosynthetic gene cluster have been proposed.

Reactions:
dTDP-glucose => dTDP-4-oxo-6-deoxy-D-glucose. dTDP-glucose <=> dTDP-4-oxo-6-deoxy-D-glucose + H2O (R06513, EC 4.2.1.46). Catalysed by dTDP-glucose 4,6-dehydratase: rmlB (LMORI2_02810).
D-Glucose 1-phosphate <=> D-Glucose 6-phosphate (R08639, EC 5.4.2.2). Catalysed by phosphomannomutase / phosphoglucomutase: pgm (LMORI2_17530).
1D-myo-Inositol 3-phosphate => myo-Inositol. 1D-myo-Inositol 3-phosphate + H2O <=> myo-Inositol + Orthophosphate (R01187, EC 3.1.3.25). Catalysed by myo-inositol-1(or 4)-monophosphatase: suhB (LMORI2_17160).

Modules complete in this genome:
dTDP-L-Rha biosynthesis, Glc-1P => dTDP-L-Rha (M00793)
